One subsystem of Brevundimonas-naejangsanensis (paromita98/RECONSTRUCTION-OF-GENOME-SCALE-METABOLIC-MODEL), a genome-scale metabolic model of Brevundimonas naejangsanensis: 34 reactions and 1 gene.

1. sn-Glycerol-3-phosphate:NAD+ 2-oxidoreductase, EC 1.1.1.94
   H+ + NADH + Glycerone-phosphate -> NAD + Glycerol-3-phosphate  (cytosol)
   Genes: NZ_CP032707_1_1155948_1156937

2. sn-Glycerol-3-phosphate:NADP+ 2-oxidoreductase, EC 1.1.1.94
   H+ + NADPH + Glycerone-phosphate -> NADP + Glycerol-3-phosphate  (cytosol)
   Genes: NZ_CP032707_1_1155948_1156937

3. Acyl-CoA:2-acyl-sn-glycerol-3-phosphate O-acyltransferase, EC 2.3.1.51
   Acyl-CoA + 2-Acyl-sn-glycerol 3-phosphate -> H+ + CoA + 1,2-diacyl-sn-glycerol 3-phosphate  (cytosol)

4. CTP:phosphatidate cytidyltransferase, EC 2.7.7.41
   CTP + 1,2-diacyl-sn-glycerol 3-phosphate <-> PPi + H+ + CDP-diacylglycerol  (cytosol)

5. 1-tetradecanoyl-sn-glycerol 3-phosphate O-acyltransferase (n-C12:0), EC 2.3.1.51
   H+ + Dodecanoyl-ACP + 1-dodecanoyl-sn-glycerol 3-phosphate -> ACP + 1,2-didodecanoyl-sn-glycerol 3-phosphate  (cytosol)

6. 1-tetradecanoyl-sn-glycerol 3-phosphate O-acyltransferase (n-C14:0), EC 2.3.1.51
   H+ + Myristoyl-ACP + 1-tetradecanoyl-sn-glycerol 3-phosphate <-> ACP + 1,2-ditetradecanoyl-sn-glycerol 3-phosphate  (cytosol)

7. CDP-diacylglycerol synthetase (n-C14:0), EC 2.7.7.41
   CTP + 1,2-ditetradecanoyl-sn-glycerol 3-phosphate -> PPi + H+ + CDP-1,2-ditetradecanoylglycerol  (cytosol)

8. CDP-diacylglycerol synthetase (n-C12:0), EC 2.7.7.41
   CTP + 1,2-didodecanoyl-sn-glycerol 3-phosphate -> PPi + H+ + CDP-1,2-didodecanoylglycerol  (cytosol)

9. 1-tetradec-7-enoyl-sn-glycerol 3-phosphate O-acyltransferase (n-C14:1), EC 2.3.1.51
   Tetradecenoyl-ACP + 1-tetradec-7-enoyl-sn-glycerol 3-phosphate -> ACP + 1,2-ditetradec-7-enoyl-sn-glycerol 3-phosphate  (cytosol)

10. CDP-diacylglycerol synthetase (n-C14:1), EC 2.7.7.41
   CTP + 1,2-ditetradec-7-enoyl-sn-glycerol 3-phosphate -> PPi + H+ + CDP-1,2-ditetradec-7-enoylglycerol  (cytosol)

11. 1-hexadecanoyl-sn-glycerol 3-phosphate O-acyltransferase (n-C16:0), EC 2.3.1.51
   Palmitoyl-ACP + 1-hexadecanoyl-sn-glycerol 3-phosphate -> ACP + 1,2-dihexadecanoyl-sn-glycerol 3-phosphate  (cytosol)

12. CDP-diacylglycerol synthetase (n-C16:0), EC 2.7.7.41
   CTP + 1,2-dihexadecanoyl-sn-glycerol 3-phosphate -> PPi + H+ + CDP-1,2-dihexadecanoylglycerol  (cytosol)

13. 1-hexadec-7-enoyl-sn-glycerol 3-phosphate O-acyltransferase (n-C16:1), EC 2.3.1.51
   Hexadecenoyl-ACP + 1-hexadec-9-enoyl-sn-glycerol 3-phosphate -> ACP + 1,2-dihexadec-9-enoyl-sn-glycerol 3-phosphate  (cytosol)

14. CDP-diacylglycerol synthetase (n-C16:1), EC 2.7.7.41
   CTP + 1,2-dihexadec-9-enoyl-sn-glycerol 3-phosphate -> PPi + H+ + CDP-1,2-dihexadec-9-enoylglycerol  (cytosol)

15. 1-octadecanoyl-sn-glycerol 3-phosphate O-acyltransferase (n-C18:0), EC 2.3.1.51
   H+ + Octadecanoyl-ACP + 1-octadecanoyl-sn-glycerol 3-phosphate -> ACP + 1,2-dioctadecanoyl-sn-glycerol 3-phosphate  (cytosol)

16. CDP-diacylglycerol synthetase (n-C18:0), EC 2.7.7.41
   CTP + 1,2-dioctadecanoyl-sn-glycerol 3-phosphate -> PPi + H+ + CDP-1,2-dioctadecanoylglycerol  (cytosol)

17. 1-octadec-7-enoyl-sn-glycerol 3-phosphate O-acyltransferase (n-C18:1), EC 2.3.1.51
   Octadecenoyl-ACP + 1-octadec-11-enoyl-sn-glycerol 3-phosphate -> ACP + 1,2-dioctadec-11-enoyl-sn-glycerol 3-phosphate  (cytosol)

18. CDP-diacylglycerol synthetase (n-C18:1), EC 2.7.7.41
   CTP + 1,2-dioctadec-11-enoyl-sn-glycerol 3-phosphate -> PPi + H+ + CDP-1,2-dioctadec-11-enoylglycerol  (cytosol)

19. palmitoyl-1-acylglycerol-3-phosphate O-acyltransferase, EC 2.3.1.51
   Palmitoyl-CoA + 1-hexadecanoyl-sn-glycerol 3-phosphate -> CoA + 1,2-dihexadecanoyl-sn-glycerol 3-phosphate  (cytosol)

20. myristoyl-1-acylglycerol-3-phosphate O-acyltransferase, EC 2.3.1.51
   H+ + Myristoyl-CoA + 1-tetradecanoyl-sn-glycerol 3-phosphate -> CoA + 1,2-ditetradecanoyl-sn-glycerol 3-phosphate  (cytosol)

21. stearoyl-1-acylglycerol-3-phosphate O-acyltransferase, EC 2.3.1.51
   H+ + strcoa + 1-octadecanoyl-sn-glycerol 3-phosphate -> CoA + 1,2-dioctadecanoyl-sn-glycerol 3-phosphate  (cytosol)

22. isoheptadecanoyl-1-acylglycerol-3-phosphate O-acyltransferase, EC 2.3.1.51
   fa11coa + 1-isoheptadecanoyl-sn-glycerol 3-phosphate -> H+ + CoA + 1,2-diisoheptadecanoyl-sn-glycerol 3-phosphate  (cytosol)

23. isoheptadecanoyl-phosphatidate cytidylyltransferase, EC 2.7.7.41
   CTP + 1,2-diisoheptadecanoyl-sn-glycerol 3-phosphate <-> PPi + H+ + CDP-1,2-diisoheptadecanoylglycerol  (cytosol)

24. anteisoheptadecanoyl-1-acylglycerol-3-phosphate O-acyltransferase, EC 2.3.1.51
   fa12coa + 1-anteisoheptadecanoyl-sn-glycerol 3-phosphate -> H+ + CoA + 1,2-dianteisoheptadecanoyl-sn-glycerol 3-phosphate  (cytosol)

25. anteisoheptadecanoyl-phosphatidate cytidylyltransferase, EC 2.7.7.41
   CTP + 1,2-dianteisoheptadecanoyl-sn-glycerol 3-phosphate <-> PPi + H+ + CDP-1,2-dianteisoheptadecanoylglycerol  (cytosol)

26. isotetradecanoyl-1-acylglycerol-3-phosphate O-acyltransferase, EC 2.3.1.51
   fa1coa + 1-isotetradecanoyl-sn-glycerol 3-phosphate -> H+ + CoA + 1,2-diisotetradecanoyl-sn-glycerol 3-phosphate  (cytosol)

27. isotetradecanoyl-phosphatidate cytidylyltransferase, EC 2.7.7.41
   CTP + 1,2-diisotetradecanoyl-sn-glycerol 3-phosphate <-> PPi + H+ + CDP-1,2-diisotetradecanoylglycerol  (cytosol)

28. isopentadecanoyl-1-acylglycerol-3-phosphate O-acyltransferase, EC 2.3.1.51
   fa3coa + 1-isopentadecanoyl-sn-glycerol 3-phosphate -> H+ + CoA + 1,2-diisopentadecanoyl-sn-glycerol 3-phosphate  (cytosol)

29. isopentadecanoyl-phosphatidate cytidylyltransferase, EC 2.7.7.41
   CTP + 1,2-diisopentadecanoyl-sn-glycerol 3-phosphate <-> PPi + H+ + CDP-1,2-diisopentadecanoylglycerol  (cytosol)

30. anteisopentadecanoyl-1-acylglycerol-3-phosphate O-acyltransferase, EC 2.3.1.51
   fa4coa + 1-anteisopentadecanoyl-sn-glycerol 3-phosphate -> H+ + CoA + 1,2-dianteisopentadecanoyl-sn-glycerol 3-phosphate  (cytosol)

31. anteisopentadecanoyl-phosphatidate cytidylyltransferase, EC 2.7.7.41
   CTP + 1,2-dianteisopentadecanoyl-sn-glycerol 3-phosphate <-> PPi + H+ + CDP-1,2-dianteisopentadecanoylglycerol  (cytosol)

32. isohexadecanoyl-1-acylglycerol-3-phosphate O-acyltransferase, EC 2.3.1.51
   fa6coa + 1-isohexadecanoyl-sn-glycerol 3-phosphate -> H+ + CoA + 1,2-diisohexadecanoyl-sn-glycerol 3-phosphate  (cytosol)

33. isohexadecanoyl-phosphatidate cytidylyltransferase, EC 2.7.7.41
   CTP + 1,2-diisohexadecanoyl-sn-glycerol 3-phosphate <-> PPi + H+ + CDP-1,2-diisohexadecanoylglycerol  (cytosol)

34. CDP-2-O-(3'-hydroxy)geranyl-3-O-geranyl-sn-glycerol synthase, EC 2.7.7.41
   CTP + 2-O-(3’-hydroxy)geranyl-3-O-geranyl-sn-glycerol -> PPi + CDP-2-O-(3’-hydroxy)geranyl-3-O-geranyl-sn-glycerol  (cytosol)

Subsystem: CDP-diacylglycerol biosynthesis II